S75_minglc_871_04-11-2021 (andreas-wagner-uzh/community-assembly-2022): Vitamin B6 metabolism
Organism: an organism or community that the file does not name
4 reactions.
The model file names no subsystems; reactions are grouped by the subsystem or pathway that their identifiers have in BiGG, VMH, KEGG or MetaCyc, so a group may be only a fragment of its pathway.

- O2 + pydxn <-> H2O2 + pydx in the cytosol. Pyridoxine:oxygen oxidoreductase (deaminating), no gene assigned.
- NADP + pydxn <-> NADPH + H+ + pydx in the cytosol. Pyridoxine:NADP+ 4-oxidoreductase, no gene assigned.
- Pyruvate + pydam <-> L-Alanine + pydx in the cytosol. Pyridoxamine:pyruvate aminotransferase, no gene assigned.
- dxyl5p + 3-Amino-2-oxopropyl phosphate -> 2 H2O + Phosphate + pdx5p in the cytosol. pyridoxine 5'-phosphate synthase, no gene assigned.